One subsystem of FNEB7-bin-2 (celawson87/reverseEcology), a genome-scale metabolic model of an organism or community that the file does not name: 12 reactions and 8 genes.
The model file names no subsystems; reactions are grouped by the subsystem or pathway that their identifiers have in BiGG, VMH, KEGG or MetaCyc, so a group may be only a fragment of its pathway.

reaction | equation | compartment | EC | gene rule | PMID
CoA:apo-[acyl-carrier-protein] pantetheinephosphotransferase | CoA + apo-ACP ⇌ Adenosine 3-5-bisphosphate + H+ + ACP | cytosol | 2.7.8.-, 2.7.8.7 | FNEB7-bin-2_CDS_2307 | -
ATP:pantothenate 4'-phosphotransferase | ATP + PAN ⇌ ADP + H+ + 4-phosphopantothenate | cytosol | 2.7.1.33 | FNEB7-bin-2_CDS_2405 or FNEB7-bin-2_CDS_1676 or FNEB7-bin-2_CDS_1676 | -
4 Phosphopantothenate L cysteine ligase | CTP + L-Cysteine + 4-phosphopantothenate → PPi + CMP + 2 H+ + (R)-4'-Phosphopantothenoyl-L-cysteine | cytosol | 6.3.2.5 | FNEB7-bin-2_CDS_1853 | -
ATP:pantothenate 4'-phosphotransferase | ATP + N-Pantothenoylcysteine ⇌ ADP + H+ + (R)-4'-Phosphopantothenoyl-L-cysteine | cytosol | 2.7.1.33 | FNEB7-bin-2_CDS_1676 | -
N-[(R)-4'-Phosphopantothenoyl]-L-cysteine carboxy-lyase | H+ + (R)-4'-Phosphopantothenoyl-L-cysteine → CO2 + Phosphopantetheine | cytosol | 4.1.1.36 | FNEB7-bin-2_CDS_1853 and FNEB7-bin-2_CDS_1853 | -
ATP:pantetheine-4'-phosphate adenylyltransferase | ATP + Phosphopantetheine ⇌ PPi + Dephospho-CoA | cytosol | 2.7.7.3 | FNEB7-bin-2_CDS_1720 | -
ATP:pantothenate 4'-phosphotransferase | ATP + Pantetheine ⇌ ADP + H+ + Phosphopantetheine | cytosol | 2.7.1.33, 2.7.1.34 | FNEB7-bin-2_CDS_1676 | -
4 Phosphopantothenate L cysteine ligase | ATP + L-Cysteine + 4-phosphopantothenate → PPi + AMP + 2 H+ + (R)-4'-Phosphopantothenoyl-L-cysteine | cytosol | 6.3.2.5, 6.3.2.51 | FNEB7-bin-2_CDS_1853 | -
Pantoate NADP 2 oxidoreductase | NADP + Pantoate ⇌ NADPH + H+ + 2-Dehydropantoate | cytosol | 1.1.1.169 | FNEB7-bin-2_CDS_1369 | -
5 10 Methylenetetrahydrofolate 3 methyl 2 oxobutanoate hydroxymethyltransferase | H2O + 3-Methyl-2-oxobutanoate + 5-10-Methylenetetrahydrofolate ⇌ Tetrahydrofolate + 2-Dehydropantoate | cytosol | 2.1.2.11 | FNEB7-bin-2_CDS_2342 | -
2,3-Dihydroxy-3-methylbutanoate:NADP+ oxidoreductase (isomerizing) | NADPH + H+ + ALCTT ⇌ NADP + 2,3-Dihydroxy-isovalerate | cytosol | 1.1.1.86 | FNEB7-bin-2_CDS_1369 or FNEB7-bin-2_CDS_1369 | -
2,3-Dihydroxy-3-methylbutanoate hydro-lyase | 2,3-Dihydroxy-isovalerate → H2O + 3-Methyl-2-oxobutanoate | cytosol | 4.2.1.9 | FNEB7-bin-2_CDS_1372 | -

Subsystem: Pantothenate and CoA biosynthesis